The Consensus Genome-Scale Metabolic Model of Yeast (SysBioChalmers/MESBcourse): Glycerophospholipid metabolism (part 2 of 5)
Organism: an organism or community that the file does not name
572 reactions and 41 genes.

127. dihydroxyacetone phosphate acyltransferase (16:0), lipid particle, EC 2.3.1.15, 2.3.1.42
   dihydroxyacetone phosphate + palmitoyl-CoA → CoA + acylglycerone phosphate (16:0)  (lipid particle)
   Genes: COBRAProtein565
   Evidence: PMID 22345606

128. acyl dhap reductase (16:0), lipid particle, EC 1.1.1.101
   H+ + acylglycerone phosphate (16:0) + NADPH → 1-acyl-sn-glycerol 3-phosphate (16:0) + NADP(+)  (lipid particle)
   Genes: COBRAProtein445
   Evidence: PMID 22345606

129. dihydroxyacetone phosphate acyltransferase (16:1), lipid particle, EC 2.3.1.15, 2.3.1.42
   dihydroxyacetone phosphate + palmitoleoyl-CoA(4-) → CoA + acylglycerone phosphate (16:1)  (lipid particle)
   Genes: COBRAProtein565
   Evidence: PMID 22345606

130. acyl dhap reductase (16:1), lipid particle, EC 1.1.1.101
   H+ + acylglycerone phosphate (16:1) + NADPH → 1-acyl-sn-glycerol 3-phosphate (16:1) + NADP(+)  (lipid particle)
   Genes: COBRAProtein445
   Evidence: PMID 22345606

131. dihydroxyacetone phosphate acyltransferase (18:0), lipid particle, EC 2.3.1.15, 2.3.1.42
   dihydroxyacetone phosphate + stearoyl-CoA → CoA + acylglycerone phosphate (18:0)  (lipid particle)
   Genes: COBRAProtein565
   Evidence: PMID 22345606

132. acyl dhap reductase (18:0), lipid particle, EC 1.1.1.101
   H+ + acylglycerone phosphate (18:0) + NADPH → 1-acyl-sn-glycerol 3-phosphate (18:0) + NADP(+)  (lipid particle)
   Genes: COBRAProtein445
   Evidence: PMID 22345606

133. dihydroxyacetone phosphate acyltransferase (18:1), lipid particle, EC 2.3.1.15, 2.3.1.42
   dihydroxyacetone phosphate + oleoyl-CoA → CoA + acylglycerone phosphate (18:1)  (lipid particle)
   Genes: COBRAProtein565
   Evidence: PMID 22345606

134. acyl dhap reductase (18:1), lipid particle, EC 1.1.1.101
   H+ + acylglycerone phosphate (18:1) + NADPH → 1-acyl-sn-glycerol 3-phosphate (18:1) + NADP(+)  (lipid particle)
   Genes: COBRAProtein445
   Evidence: PMID 22345606

135. CDP-diacylglycerol synthase (1-16:0, 2-16:1), mitochondrial membrane, EC 2.7.7.41
   phosphatidate (1-16:0, 2-16:1) + CTP + H+ ⇌ diphosphate + CDP-diacylglycerol (1-16:0, 2-16:1)  (mitochondrial membrane)
   Genes: COBRAProtein43
   Evidence: PMID 22345606

136. phosphatidylglycerolphosphate synthase (1-16:0, 2-16:1), mitochondrial membrane, EC 2.7.8.5
   CDP-diacylglycerol (1-16:0, 2-16:1) + glycerol 3-phosphate → H+ + CMP + 3-(3-sn-phosphatidyl)-sn-glycerol 1-phosphate (1-16:0, 2-16:1)  (mitochondrial membrane)
   Genes: COBRAProtein97
   Evidence: PMID 22345606

137. PGP phosphatase (1-16:0, 2-16:1), mitochondrial membrane, EC 3.1.3.27
   3-(3-sn-phosphatidyl)-sn-glycerol 1-phosphate (1-16:0, 2-16:1) + H2O → phosphatidylglycerol (1-16:0, 2-16:1) + phosphate  (mitochondrial membrane)
   Genes: COBRAProtein415
   Evidence: PMID 22345606

138. CL synthase (1-16:0, 2-16:1, 3-16:0, 4-16:1), mitochondrial membrane, EC 2.7.8.41
   CDP-diacylglycerol (1-16:0, 2-16:1) + phosphatidylglycerol (1-16:0, 2-16:1) → H+ + CMP + cardiolipin (1-16:0, 2-16:1, 3-16:0, 4-16:1)  (mitochondrial membrane)
   Genes: COBRAProtein143
   Evidence: PMID 22345606

139. CL (1-16:0, 2-16:1, 3-16:0, 4-16:1) phospholipase (1-position), mitochondrial membrane, EC 3.5.1.-
   H2O + cardiolipin (1-16:0, 2-16:1, 3-16:0, 4-16:1) → H+ + monolysocardiolipin (2-16:1, 3-16:0, 4-16:1) + palmitate  (mitochondrial membrane)
   Genes: COBRAProtein348
   Evidence: PMID 22345606

140. MLCL (2-16:1, 3-16:0, 4-16:1):PC (1-16:0, 2-16:1) acyltransferase, mitochondrial membrane, EC 2.3.1.23
   monolysocardiolipin (2-16:1, 3-16:0, 4-16:1) + phosphatidylcholine (1-16:0, 2-16:1) ⇌ cardiolipin (1-16:1, 2-16:1, 3-16:0, 4-16:1) + 1-acylglycerophosphocholine (16:0)  (mitochondrial membrane)
   Genes: COBRAProtein900
   Evidence: PMID 22345606

141. CL (1-16:1, 2-16:1, 3-16:0, 4-16:1) phospholipase (3-position), mitochondrial membrane, EC 3.5.1.-
   H2O + cardiolipin (1-16:1, 2-16:1, 3-16:0, 4-16:1) → H+ + palmitate + monolysocardiolipin (1-16:1, 2-16:1, 4-16:1)  (mitochondrial membrane)
   Genes: COBRAProtein348
   Evidence: PMID 22345606

142. MLCL (1-16:1, 2-16:1, 4-16:1):PC (1-16:0, 2-16:1) acyltransferase, mitochondrial membrane, EC 2.3.1.23
   monolysocardiolipin (1-16:1, 2-16:1, 4-16:1) + phosphatidylcholine (1-16:0, 2-16:1) ⇌ cardiolipin (1-16:1, 2-16:1, 3-16:1, 4-16:1) + 1-acylglycerophosphocholine (16:0)  (mitochondrial membrane)
   Genes: COBRAProtein900
   Evidence: PMID 22345606

143. MLCL (2-16:1, 3-16:1, 4-16:1):PC (1-16:0, 2-16:1) acyltransferase, mitochondrial membrane, EC 2.3.1.23
   monolysocardiolipin (2-16:1, 3-16:1, 4-16:1) + phosphatidylcholine (1-16:0, 2-16:1) ⇌ cardiolipin (1-16:1, 2-16:1, 3-16:1, 4-16:1) + 1-acylglycerophosphocholine (16:0)  (mitochondrial membrane)
   Genes: COBRAProtein900
   Evidence: PMID 22345606

144. MLCL (2-16:1, 3-16:1, 4-16:1):PC (1-16:1, 2-16:1) acyltransferase, mitochondrial membrane, EC 2.3.1.23
   monolysocardiolipin (2-16:1, 3-16:1, 4-16:1) + phosphatidylcholine (1-16:1, 2-16:1) ⇌ cardiolipin (1-16:1, 2-16:1, 3-16:1, 4-16:1) + 1-acylglycerophosphocholine (16:1)  (mitochondrial membrane)
   Genes: COBRAProtein900
   Evidence: PMID 22345606

145. MLCL (2-16:1, 3-16:1, 4-16:1):PC (1-18:0, 2-16:1) acyltransferase, mitochondrial membrane, EC 2.3.1.23
   monolysocardiolipin (2-16:1, 3-16:1, 4-16:1) + phosphatidylcholine (1-18:0, 2-16:1) ⇌ cardiolipin (1-16:1, 2-16:1, 3-16:1, 4-16:1) + 1-acylglycerophosphocholine (18:0)  (mitochondrial membrane)
   Genes: COBRAProtein900
   Evidence: PMID 22345606

146. MLCL (2-16:1, 3-16:1, 4-16:1):PC (1-18:1, 2-16:1) acyltransferase, mitochondrial membrane, EC 2.3.1.23
   monolysocardiolipin (2-16:1, 3-16:1, 4-16:1) + phosphatidylcholine (1-18:1, 2-16:1) ⇌ cardiolipin (1-16:1, 2-16:1, 3-16:1, 4-16:1) + 1-acylglycerophosphocholine (18:1)  (mitochondrial membrane)
   Genes: COBRAProtein900
   Evidence: PMID 22345606

147. MLCL (1-16:1, 2-16:1, 4-16:1):PC (1-16:1, 2-16:1) acyltransferase, mitochondrial membrane, EC 2.3.1.23
   monolysocardiolipin (1-16:1, 2-16:1, 4-16:1) + phosphatidylcholine (1-16:1, 2-16:1) ⇌ cardiolipin (1-16:1, 2-16:1, 3-16:1, 4-16:1) + 1-acylglycerophosphocholine (16:1)  (mitochondrial membrane)
   Genes: COBRAProtein900
   Evidence: PMID 22345606

148. MLCL (1-16:1, 2-16:1, 4-16:1):PC (1-18:0, 2-16:1) acyltransferase, mitochondrial membrane, EC 2.3.1.23
   monolysocardiolipin (1-16:1, 2-16:1, 4-16:1) + phosphatidylcholine (1-18:0, 2-16:1) ⇌ cardiolipin (1-16:1, 2-16:1, 3-16:1, 4-16:1) + 1-acylglycerophosphocholine (18:0)  (mitochondrial membrane)
   Genes: COBRAProtein900
   Evidence: PMID 22345606

149. MLCL (1-16:1, 2-16:1, 4-16:1):PC (1-18:1, 2-16:1) acyltransferase, mitochondrial membrane, EC 2.3.1.23
   monolysocardiolipin (1-16:1, 2-16:1, 4-16:1) + phosphatidylcholine (1-18:1, 2-16:1) ⇌ cardiolipin (1-16:1, 2-16:1, 3-16:1, 4-16:1) + 1-acylglycerophosphocholine (18:1)  (mitochondrial membrane)
   Genes: COBRAProtein900
   Evidence: PMID 22345606

150. MLCL (2-16:1, 3-16:0, 4-16:1):PC (1-18:1, 2-16:1) acyltransferase, mitochondrial membrane, EC 2.3.1.23
   monolysocardiolipin (2-16:1, 3-16:0, 4-16:1) + phosphatidylcholine (1-18:1, 2-16:1) ⇌ cardiolipin (1-16:1, 2-16:1, 3-16:0, 4-16:1) + 1-acylglycerophosphocholine (18:1)  (mitochondrial membrane)
   Genes: COBRAProtein900
   Evidence: PMID 22345606

151. MLCL (2-16:1, 3-16:0, 4-16:1):PC (1-16:1, 2-16:1) acyltransferase, mitochondrial membrane, EC 2.3.1.23
   monolysocardiolipin (2-16:1, 3-16:0, 4-16:1) + phosphatidylcholine (1-16:1, 2-16:1) ⇌ cardiolipin (1-16:1, 2-16:1, 3-16:0, 4-16:1) + 1-acylglycerophosphocholine (16:1)  (mitochondrial membrane)
   Genes: COBRAProtein900
   Evidence: PMID 22345606

152. MLCL (2-16:1, 3-16:0, 4-16:1):PC (1-18:0, 2-16:1) acyltransferase, mitochondrial membrane, EC 2.3.1.23
   monolysocardiolipin (2-16:1, 3-16:0, 4-16:1) + phosphatidylcholine (1-18:0, 2-16:1) ⇌ cardiolipin (1-16:1, 2-16:1, 3-16:0, 4-16:1) + 1-acylglycerophosphocholine (18:0)  (mitochondrial membrane)
   Genes: COBRAProtein900
   Evidence: PMID 22345606

153. MLCL (2-16:1, 3-16:0, 4-16:1):PC (1-18:0, 2-18:1) acyltransferase, mitochondrial membrane, EC 2.3.1.23
   monolysocardiolipin (2-16:1, 3-16:0, 4-16:1) + phosphatidylcholine (1-18:0, 2-18:1) ⇌ cardiolipin (1-18:1, 2-16:1, 3-16:0, 4-16:1) + 1-acylglycerophosphocholine (18:0)  (mitochondrial membrane)
   Genes: COBRAProtein900
   Evidence: PMID 22345606

154. CL (1-18:1, 2-16:1, 3-16:0, 4-16:1) phospholipase (3-position), mitochondrial membrane, EC 3.5.1.-
   H2O + cardiolipin (1-18:1, 2-16:1, 3-16:0, 4-16:1) → H+ + palmitate + monolysocardiolipin (1-18:1, 2-16:1, 4-16:1)  (mitochondrial membrane)
   Genes: COBRAProtein348
   Evidence: PMID 22345606

155. MLCL (1-18:1, 2-16:1, 4-16:1):PC (1-16:0, 2-16:1) acyltransferase, mitochondrial membrane, EC 2.3.1.23
   monolysocardiolipin (1-18:1, 2-16:1, 4-16:1) + phosphatidylcholine (1-16:0, 2-16:1) ⇌ cardiolipin (1-18:1, 2-16:1, 3-16:1, 4-16:1) + 1-acylglycerophosphocholine (16:0)  (mitochondrial membrane)
   Genes: COBRAProtein900
   Evidence: PMID 22345606

156. MLCL (2-16:1, 3-16:1, 4-16:1):PC (1-16:0, 2-18:1) acyltransferase, mitochondrial membrane, EC 2.3.1.23
   monolysocardiolipin (2-16:1, 3-16:1, 4-16:1) + phosphatidylcholine (1-16:0, 2-18:1) ⇌ cardiolipin (1-18:1, 2-16:1, 3-16:1, 4-16:1) + 1-acylglycerophosphocholine (16:0)  (mitochondrial membrane)
   Genes: COBRAProtein900
   Evidence: PMID 22345606

157. MLCL (2-16:1, 3-16:1, 4-16:1):PC (1-16:1, 2-18:1) acyltransferase, mitochondrial membrane, EC 2.3.1.23
   monolysocardiolipin (2-16:1, 3-16:1, 4-16:1) + phosphatidylcholine (1-16:1, 2-18:1) ⇌ cardiolipin (1-18:1, 2-16:1, 3-16:1, 4-16:1) + 1-acylglycerophosphocholine (16:1)  (mitochondrial membrane)
   Genes: COBRAProtein900
   Evidence: PMID 22345606

158. MLCL (2-16:1, 3-16:1, 4-16:1):PC (1-18:0, 2-18:1) acyltransferase, mitochondrial membrane, EC 2.3.1.23
   monolysocardiolipin (2-16:1, 3-16:1, 4-16:1) + phosphatidylcholine (1-18:0, 2-18:1) ⇌ cardiolipin (1-18:1, 2-16:1, 3-16:1, 4-16:1) + 1-acylglycerophosphocholine (18:0)  (mitochondrial membrane)
   Genes: COBRAProtein900
   Evidence: PMID 22345606

159. MLCL (2-16:1, 3-16:1, 4-16:1):PC (1-18:1, 2-18:1) acyltransferase, mitochondrial membrane, EC 2.3.1.23
   monolysocardiolipin (2-16:1, 3-16:1, 4-16:1) + phosphatidylcholine (1-18:1, 2-18:1) ⇌ cardiolipin (1-18:1, 2-16:1, 3-16:1, 4-16:1) + 1-acylglycerophosphocholine (18:1)  (mitochondrial membrane)
   Genes: COBRAProtein900
   Evidence: PMID 22345606

160. MLCL (1-18:1, 2-16:1, 4-16:1):PC (1-16:1, 2-16:1) acyltransferase, mitochondrial membrane, EC 2.3.1.23
   monolysocardiolipin (1-18:1, 2-16:1, 4-16:1) + phosphatidylcholine (1-16:1, 2-16:1) ⇌ cardiolipin (1-18:1, 2-16:1, 3-16:1, 4-16:1) + 1-acylglycerophosphocholine (16:1)  (mitochondrial membrane)
   Genes: COBRAProtein900
   Evidence: PMID 22345606

161. MLCL (1-18:1, 2-16:1, 4-16:1):PC (1-18:0, 2-16:1) acyltransferase, mitochondrial membrane, EC 2.3.1.23
   monolysocardiolipin (1-18:1, 2-16:1, 4-16:1) + phosphatidylcholine (1-18:0, 2-16:1) ⇌ cardiolipin (1-18:1, 2-16:1, 3-16:1, 4-16:1) + 1-acylglycerophosphocholine (18:0)  (mitochondrial membrane)
   Genes: COBRAProtein900
   Evidence: PMID 22345606

162. MLCL (1-18:1, 2-16:1, 4-16:1):PC (1-18:1, 2-16:1) acyltransferase, mitochondrial membrane, EC 2.3.1.23
   monolysocardiolipin (1-18:1, 2-16:1, 4-16:1) + phosphatidylcholine (1-18:1, 2-16:1) ⇌ cardiolipin (1-18:1, 2-16:1, 3-16:1, 4-16:1) + 1-acylglycerophosphocholine (18:1)  (mitochondrial membrane)
   Genes: COBRAProtein900
   Evidence: PMID 22345606

163. MLCL (2-16:1, 3-16:0, 4-16:1):PC (1-18:1, 2-18:1) acyltransferase, mitochondrial membrane, EC 2.3.1.23
   monolysocardiolipin (2-16:1, 3-16:0, 4-16:1) + phosphatidylcholine (1-18:1, 2-18:1) ⇌ cardiolipin (1-18:1, 2-16:1, 3-16:0, 4-16:1) + 1-acylglycerophosphocholine (18:1)  (mitochondrial membrane)
   Genes: COBRAProtein900
   Evidence: PMID 22345606

164. MLCL (2-16:1, 3-16:0, 4-16:1):PC (1-16:0, 2-18:1) acyltransferase, mitochondrial membrane, EC 2.3.1.23
   monolysocardiolipin (2-16:1, 3-16:0, 4-16:1) + phosphatidylcholine (1-16:0, 2-18:1) ⇌ cardiolipin (1-18:1, 2-16:1, 3-16:0, 4-16:1) + 1-acylglycerophosphocholine (16:0)  (mitochondrial membrane)
   Genes: COBRAProtein900
   Evidence: PMID 22345606

165. MLCL (2-16:1, 3-16:0, 4-16:1):PC (1-16:1, 2-18:1) acyltransferase, mitochondrial membrane, EC 2.3.1.23
   monolysocardiolipin (2-16:1, 3-16:0, 4-16:1) + phosphatidylcholine (1-16:1, 2-18:1) ⇌ cardiolipin (1-18:1, 2-16:1, 3-16:0, 4-16:1) + 1-acylglycerophosphocholine (16:1)  (mitochondrial membrane)
   Genes: COBRAProtein900
   Evidence: PMID 22345606

166. MLCL (2-16:1, 3-18:0, 4-16:1):PC (1-16:1, 2-16:1) acyltransferase, mitochondrial membrane, EC 2.3.1.23
   monolysocardiolipin (2-16:1, 3-18:0, 4-16:1) + phosphatidylcholine (1-16:1, 2-16:1) ⇌ cardiolipin (1-16:1, 2-16:1, 3-18:0, 4-16:1) + 1-acylglycerophosphocholine (16:1)  (mitochondrial membrane)
   Genes: COBRAProtein900
   Evidence: PMID 22345606

167. CL (1-16:1, 2-16:1, 3-18:0, 4-16:1) phospholipase (3-position), mitochondrial membrane, EC 3.5.1.-
   H2O + cardiolipin (1-16:1, 2-16:1, 3-18:0, 4-16:1) → H+ + stearate + monolysocardiolipin (1-16:1, 2-16:1, 4-16:1)  (mitochondrial membrane)
   Genes: COBRAProtein348
   Evidence: PMID 22345606

168. MLCL (1-16:1, 2-16:1, 4-16:1):PC (1-16:0, 2-18:1) acyltransferase, mitochondrial membrane, EC 2.3.1.23
   monolysocardiolipin (1-16:1, 2-16:1, 4-16:1) + phosphatidylcholine (1-16:0, 2-18:1) ⇌ cardiolipin (1-16:1, 2-16:1, 3-18:1, 4-16:1) + 1-acylglycerophosphocholine (16:0)  (mitochondrial membrane)
   Genes: COBRAProtein900
   Evidence: PMID 22345606

169. MLCL (2-16:1, 3-18:1, 4-16:1):PC (1-16:0, 2-16:1) acyltransferase, mitochondrial membrane, EC 2.3.1.23
   monolysocardiolipin (2-16:1, 3-18:1, 4-16:1) + phosphatidylcholine (1-16:0, 2-16:1) ⇌ cardiolipin (1-16:1, 2-16:1, 3-18:1, 4-16:1) + 1-acylglycerophosphocholine (16:0)  (mitochondrial membrane)
   Genes: COBRAProtein900
   Evidence: PMID 22345606

170. MLCL (2-16:1, 3-18:1, 4-16:1):PC (1-16:1, 2-16:1) acyltransferase, mitochondrial membrane, EC 2.3.1.23
   monolysocardiolipin (2-16:1, 3-18:1, 4-16:1) + phosphatidylcholine (1-16:1, 2-16:1) ⇌ cardiolipin (1-16:1, 2-16:1, 3-18:1, 4-16:1) + 1-acylglycerophosphocholine (16:1)  (mitochondrial membrane)
   Genes: COBRAProtein900
   Evidence: PMID 22345606

171. MLCL (2-16:1, 3-18:1, 4-16:1):PC (1-18:0, 2-16:1) acyltransferase, mitochondrial membrane, EC 2.3.1.23
   monolysocardiolipin (2-16:1, 3-18:1, 4-16:1) + phosphatidylcholine (1-18:0, 2-16:1) ⇌ cardiolipin (1-16:1, 2-16:1, 3-18:1, 4-16:1) + 1-acylglycerophosphocholine (18:0)  (mitochondrial membrane)
   Genes: COBRAProtein900
   Evidence: PMID 22345606

172. MLCL (2-16:1, 3-18:1, 4-16:1):PC (1-18:1, 2-16:1) acyltransferase, mitochondrial membrane, EC 2.3.1.23
   monolysocardiolipin (2-16:1, 3-18:1, 4-16:1) + phosphatidylcholine (1-18:1, 2-16:1) ⇌ cardiolipin (1-16:1, 2-16:1, 3-18:1, 4-16:1) + 1-acylglycerophosphocholine (18:1)  (mitochondrial membrane)
   Genes: COBRAProtein900
   Evidence: PMID 22345606

173. MLCL (1-16:1, 2-16:1, 4-16:1):PC (1-16:1, 2-18:1) acyltransferase, mitochondrial membrane, EC 2.3.1.23
   monolysocardiolipin (1-16:1, 2-16:1, 4-16:1) + phosphatidylcholine (1-16:1, 2-18:1) ⇌ cardiolipin (1-16:1, 2-16:1, 3-18:1, 4-16:1) + 1-acylglycerophosphocholine (16:1)  (mitochondrial membrane)
   Genes: COBRAProtein900
   Evidence: PMID 22345606

174. MLCL (1-16:1, 2-16:1, 4-16:1):PC (1-18:0, 2-18:1) acyltransferase, mitochondrial membrane, EC 2.3.1.23
   monolysocardiolipin (1-16:1, 2-16:1, 4-16:1) + phosphatidylcholine (1-18:0, 2-18:1) ⇌ cardiolipin (1-16:1, 2-16:1, 3-18:1, 4-16:1) + 1-acylglycerophosphocholine (18:0)  (mitochondrial membrane)
   Genes: COBRAProtein900
   Evidence: PMID 22345606

175. MLCL (1-16:1, 2-16:1, 4-16:1):PC (1-18:1, 2-18:1) acyltransferase, mitochondrial membrane, EC 2.3.1.23
   monolysocardiolipin (1-16:1, 2-16:1, 4-16:1) + phosphatidylcholine (1-18:1, 2-18:1) ⇌ cardiolipin (1-16:1, 2-16:1, 3-18:1, 4-16:1) + 1-acylglycerophosphocholine (18:1)  (mitochondrial membrane)
   Genes: COBRAProtein900
   Evidence: PMID 22345606

176. MLCL (2-16:1, 3-18:0, 4-16:1):PC (1-18:1, 2-16:1) acyltransferase, mitochondrial membrane, EC 2.3.1.23
   monolysocardiolipin (2-16:1, 3-18:0, 4-16:1) + phosphatidylcholine (1-18:1, 2-16:1) ⇌ cardiolipin (1-16:1, 2-16:1, 3-18:0, 4-16:1) + 1-acylglycerophosphocholine (18:1)  (mitochondrial membrane)
   Genes: COBRAProtein900
   Evidence: PMID 22345606

177. MLCL (2-16:1, 3-18:0, 4-16:1):PC (1-16:0, 2-16:1) acyltransferase, mitochondrial membrane, EC 2.3.1.23
   monolysocardiolipin (2-16:1, 3-18:0, 4-16:1) + phosphatidylcholine (1-16:0, 2-16:1) ⇌ cardiolipin (1-16:1, 2-16:1, 3-18:0, 4-16:1) + 1-acylglycerophosphocholine (16:0)  (mitochondrial membrane)
   Genes: COBRAProtein900
   Evidence: PMID 22345606

178. MLCL (2-16:1, 3-18:0, 4-16:1):PC (1-18:0, 2-16:1) acyltransferase, mitochondrial membrane, EC 2.3.1.23
   monolysocardiolipin (2-16:1, 3-18:0, 4-16:1) + phosphatidylcholine (1-18:0, 2-16:1) ⇌ cardiolipin (1-16:1, 2-16:1, 3-18:0, 4-16:1) + 1-acylglycerophosphocholine (18:0)  (mitochondrial membrane)
   Genes: COBRAProtein900
   Evidence: PMID 22345606

179. MLCL (2-16:1, 3-18:0, 4-16:1):PC (1-18:0, 2-18:1) acyltransferase, mitochondrial membrane, EC 2.3.1.23
   monolysocardiolipin (2-16:1, 3-18:0, 4-16:1) + phosphatidylcholine (1-18:0, 2-18:1) ⇌ cardiolipin (1-18:1, 2-16:1, 3-18:0, 4-16:1) + 1-acylglycerophosphocholine (18:0)  (mitochondrial membrane)
   Genes: COBRAProtein900
   Evidence: PMID 22345606

180. CL (1-18:1, 2-16:1, 3-18:0, 4-16:1) phospholipase (3-position), mitochondrial membrane, EC 3.5.1.-
   H2O + cardiolipin (1-18:1, 2-16:1, 3-18:0, 4-16:1) → H+ + stearate + monolysocardiolipin (1-18:1, 2-16:1, 4-16:1)  (mitochondrial membrane)
   Genes: COBRAProtein348
   Evidence: PMID 22345606

181. MLCL (1-18:1, 2-16:1, 4-16:1):PC (1-16:0, 2-18:1) acyltransferase, mitochondrial membrane, EC 2.3.1.23
   monolysocardiolipin (1-18:1, 2-16:1, 4-16:1) + phosphatidylcholine (1-16:0, 2-18:1) ⇌ cardiolipin (1-18:1, 2-16:1, 3-18:1, 4-16:1) + 1-acylglycerophosphocholine (16:0)  (mitochondrial membrane)
   Genes: COBRAProtein900
   Evidence: PMID 22345606

182. MLCL (2-16:1, 3-18:1, 4-16:1):PC (1-16:0, 2-18:1) acyltransferase, mitochondrial membrane, EC 2.3.1.23
   monolysocardiolipin (2-16:1, 3-18:1, 4-16:1) + phosphatidylcholine (1-16:0, 2-18:1) ⇌ cardiolipin (1-18:1, 2-16:1, 3-18:1, 4-16:1) + 1-acylglycerophosphocholine (16:0)  (mitochondrial membrane)
   Genes: COBRAProtein900
   Evidence: PMID 22345606

183. MLCL (2-16:1, 3-18:1, 4-16:1):PC (1-16:1, 2-18:1) acyltransferase, mitochondrial membrane, EC 2.3.1.23
   monolysocardiolipin (2-16:1, 3-18:1, 4-16:1) + phosphatidylcholine (1-16:1, 2-18:1) ⇌ cardiolipin (1-18:1, 2-16:1, 3-18:1, 4-16:1) + 1-acylglycerophosphocholine (16:1)  (mitochondrial membrane)
   Genes: COBRAProtein900
   Evidence: PMID 22345606

184. MLCL (2-16:1, 3-18:1, 4-16:1):PC (1-18:0, 2-18:1) acyltransferase, mitochondrial membrane, EC 2.3.1.23
   monolysocardiolipin (2-16:1, 3-18:1, 4-16:1) + phosphatidylcholine (1-18:0, 2-18:1) ⇌ cardiolipin (1-18:1, 2-16:1, 3-18:1, 4-16:1) + 1-acylglycerophosphocholine (18:0)  (mitochondrial membrane)
   Genes: COBRAProtein900
   Evidence: PMID 22345606

185. MLCL (2-16:1, 3-18:1, 4-16:1):PC (1-18:1, 2-18:1) acyltransferase, mitochondrial membrane, EC 2.3.1.23
   monolysocardiolipin (2-16:1, 3-18:1, 4-16:1) + phosphatidylcholine (1-18:1, 2-18:1) ⇌ cardiolipin (1-18:1, 2-16:1, 3-18:1, 4-16:1) + 1-acylglycerophosphocholine (18:1)  (mitochondrial membrane)
   Genes: COBRAProtein900
   Evidence: PMID 22345606

186. MLCL (1-18:1, 2-16:1, 4-16:1):PC (1-16:1, 2-18:1) acyltransferase, mitochondrial membrane, EC 2.3.1.23
   monolysocardiolipin (1-18:1, 2-16:1, 4-16:1) + phosphatidylcholine (1-16:1, 2-18:1) ⇌ cardiolipin (1-18:1, 2-16:1, 3-18:1, 4-16:1) + 1-acylglycerophosphocholine (16:1)  (mitochondrial membrane)
   Genes: COBRAProtein900
   Evidence: PMID 22345606

187. MLCL (1-18:1, 2-16:1, 4-16:1):PC (1-18:0, 2-18:1) acyltransferase, mitochondrial membrane, EC 2.3.1.23
   monolysocardiolipin (1-18:1, 2-16:1, 4-16:1) + phosphatidylcholine (1-18:0, 2-18:1) ⇌ cardiolipin (1-18:1, 2-16:1, 3-18:1, 4-16:1) + 1-acylglycerophosphocholine (18:0)  (mitochondrial membrane)
   Genes: COBRAProtein900
   Evidence: PMID 22345606

188. MLCL (1-18:1, 2-16:1, 4-16:1):PC (1-18:1, 2-18:1) acyltransferase, mitochondrial membrane, EC 2.3.1.23
   monolysocardiolipin (1-18:1, 2-16:1, 4-16:1) + phosphatidylcholine (1-18:1, 2-18:1) ⇌ cardiolipin (1-18:1, 2-16:1, 3-18:1, 4-16:1) + 1-acylglycerophosphocholine (18:1)  (mitochondrial membrane)
   Genes: COBRAProtein900
   Evidence: PMID 22345606

189. MLCL (2-16:1, 3-18:0, 4-16:1):PC (1-18:1, 2-18:1) acyltransferase, mitochondrial membrane, EC 2.3.1.23
   monolysocardiolipin (2-16:1, 3-18:0, 4-16:1) + phosphatidylcholine (1-18:1, 2-18:1) ⇌ cardiolipin (1-18:1, 2-16:1, 3-18:0, 4-16:1) + 1-acylglycerophosphocholine (18:1)  (mitochondrial membrane)
   Genes: COBRAProtein900
   Evidence: PMID 22345606

190. MLCL (2-16:1, 3-18:0, 4-16:1):PC (1-16:0, 2-18:1) acyltransferase, mitochondrial membrane, EC 2.3.1.23
   monolysocardiolipin (2-16:1, 3-18:0, 4-16:1) + phosphatidylcholine (1-16:0, 2-18:1) ⇌ cardiolipin (1-18:1, 2-16:1, 3-18:0, 4-16:1) + 1-acylglycerophosphocholine (16:0)  (mitochondrial membrane)
   Genes: COBRAProtein900
   Evidence: PMID 22345606

191. MLCL (2-16:1, 3-18:0, 4-16:1):PC (1-16:1, 2-18:1) acyltransferase, mitochondrial membrane, EC 2.3.1.23
   monolysocardiolipin (2-16:1, 3-18:0, 4-16:1) + phosphatidylcholine (1-16:1, 2-18:1) ⇌ cardiolipin (1-18:1, 2-16:1, 3-18:0, 4-16:1) + 1-acylglycerophosphocholine (16:1)  (mitochondrial membrane)
   Genes: COBRAProtein900
   Evidence: PMID 22345606

192. MLCL (2-16:1, 3-16:0, 4-18:1):PC (1-16:1, 2-16:1) acyltransferase, mitochondrial membrane, EC 2.3.1.23
   monolysocardiolipin (2-16:1, 3-16:0, 4-18:1) + phosphatidylcholine (1-16:1, 2-16:1) ⇌ cardiolipin (1-16:1, 2-16:1, 3-16:0, 4-18:1) + 1-acylglycerophosphocholine (16:1)  (mitochondrial membrane)
   Genes: COBRAProtein900
   Evidence: PMID 22345606

193. CL (1-16:1, 2-16:1, 3-16:0, 4-18:1) phospholipase (3-position), mitochondrial membrane, EC 3.5.1.-
   H2O + cardiolipin (1-16:1, 2-16:1, 3-16:0, 4-18:1) → H+ + palmitate + monolysocardiolipin (1-16:1, 2-16:1, 4-18:1)  (mitochondrial membrane)
   Genes: COBRAProtein348
   Evidence: PMID 22345606

194. MLCL (1-16:1, 2-16:1, 4-18:1):PC (1-16:0, 2-16:1) acyltransferase, mitochondrial membrane, EC 2.3.1.23
   monolysocardiolipin (1-16:1, 2-16:1, 4-18:1) + phosphatidylcholine (1-16:0, 2-16:1) ⇌ cardiolipin (1-16:1, 2-16:1, 3-16:1, 4-18:1) + 1-acylglycerophosphocholine (16:0)  (mitochondrial membrane)
   Genes: COBRAProtein900
   Evidence: PMID 22345606

195. MLCL (2-16:1, 3-16:1, 4-18:1):PC (1-16:0, 2-16:1) acyltransferase, mitochondrial membrane, EC 2.3.1.23
   monolysocardiolipin (2-16:1, 3-16:1, 4-18:1) + phosphatidylcholine (1-16:0, 2-16:1) ⇌ cardiolipin (1-16:1, 2-16:1, 3-16:1, 4-18:1) + 1-acylglycerophosphocholine (16:0)  (mitochondrial membrane)
   Genes: COBRAProtein900
   Evidence: PMID 22345606

196. MLCL (2-16:1, 3-16:1, 4-18:1):PC (1-16:1, 2-16:1) acyltransferase, mitochondrial membrane, EC 2.3.1.23
   monolysocardiolipin (2-16:1, 3-16:1, 4-18:1) + phosphatidylcholine (1-16:1, 2-16:1) ⇌ cardiolipin (1-16:1, 2-16:1, 3-16:1, 4-18:1) + 1-acylglycerophosphocholine (16:1)  (mitochondrial membrane)
   Genes: COBRAProtein900
   Evidence: PMID 22345606

197. MLCL (2-16:1, 3-16:1, 4-18:1):PC (1-18:0, 2-16:1) acyltransferase, mitochondrial membrane, EC 2.3.1.23
   monolysocardiolipin (2-16:1, 3-16:1, 4-18:1) + phosphatidylcholine (1-18:0, 2-16:1) ⇌ cardiolipin (1-16:1, 2-16:1, 3-16:1, 4-18:1) + 1-acylglycerophosphocholine (18:0)  (mitochondrial membrane)
   Genes: COBRAProtein900
   Evidence: PMID 22345606

198. MLCL (2-16:1, 3-16:1, 4-18:1):PC (1-18:1, 2-16:1) acyltransferase, mitochondrial membrane, EC 2.3.1.23
   monolysocardiolipin (2-16:1, 3-16:1, 4-18:1) + phosphatidylcholine (1-18:1, 2-16:1) ⇌ cardiolipin (1-16:1, 2-16:1, 3-16:1, 4-18:1) + 1-acylglycerophosphocholine (18:1)  (mitochondrial membrane)
   Genes: COBRAProtein900
   Evidence: PMID 22345606

199. MLCL (1-16:1, 2-16:1, 4-18:1):PC (1-16:1, 2-16:1) acyltransferase, mitochondrial membrane, EC 2.3.1.23
   monolysocardiolipin (1-16:1, 2-16:1, 4-18:1) + phosphatidylcholine (1-16:1, 2-16:1) ⇌ cardiolipin (1-16:1, 2-16:1, 3-16:1, 4-18:1) + 1-acylglycerophosphocholine (16:1)  (mitochondrial membrane)
   Genes: COBRAProtein900
   Evidence: PMID 22345606

200. MLCL (1-16:1, 2-16:1, 4-18:1):PC (1-18:0, 2-16:1) acyltransferase, mitochondrial membrane, EC 2.3.1.23
   monolysocardiolipin (1-16:1, 2-16:1, 4-18:1) + phosphatidylcholine (1-18:0, 2-16:1) ⇌ cardiolipin (1-16:1, 2-16:1, 3-16:1, 4-18:1) + 1-acylglycerophosphocholine (18:0)  (mitochondrial membrane)
   Genes: COBRAProtein900
   Evidence: PMID 22345606

201. MLCL (1-16:1, 2-16:1, 4-18:1):PC (1-18:1, 2-16:1) acyltransferase, mitochondrial membrane, EC 2.3.1.23
   monolysocardiolipin (1-16:1, 2-16:1, 4-18:1) + phosphatidylcholine (1-18:1, 2-16:1) ⇌ cardiolipin (1-16:1, 2-16:1, 3-16:1, 4-18:1) + 1-acylglycerophosphocholine (18:1)  (mitochondrial membrane)
   Genes: COBRAProtein900
   Evidence: PMID 22345606

202. MLCL (2-16:1, 3-16:0, 4-18:1):PC (1-18:1, 2-16:1) acyltransferase, mitochondrial membrane, EC 2.3.1.23
   monolysocardiolipin (2-16:1, 3-16:0, 4-18:1) + phosphatidylcholine (1-18:1, 2-16:1) ⇌ cardiolipin (1-16:1, 2-16:1, 3-16:0, 4-18:1) + 1-acylglycerophosphocholine (18:1)  (mitochondrial membrane)
   Genes: COBRAProtein900
   Evidence: PMID 22345606

203. MLCL (2-16:1, 3-16:0, 4-18:1):PC (1-16:0, 2-16:1) acyltransferase, mitochondrial membrane, EC 2.3.1.23
   monolysocardiolipin (2-16:1, 3-16:0, 4-18:1) + phosphatidylcholine (1-16:0, 2-16:1) ⇌ cardiolipin (1-16:1, 2-16:1, 3-16:0, 4-18:1) + 1-acylglycerophosphocholine (16:0)  (mitochondrial membrane)
   Genes: COBRAProtein900
   Evidence: PMID 22345606

204. MLCL (2-16:1, 3-16:0, 4-18:1):PC (1-18:0, 2-16:1) acyltransferase, mitochondrial membrane, EC 2.3.1.23
   monolysocardiolipin (2-16:1, 3-16:0, 4-18:1) + phosphatidylcholine (1-18:0, 2-16:1) ⇌ cardiolipin (1-16:1, 2-16:1, 3-16:0, 4-18:1) + 1-acylglycerophosphocholine (18:0)  (mitochondrial membrane)
   Genes: COBRAProtein900
   Evidence: PMID 22345606

205. MLCL (2-16:1, 3-16:0, 4-18:1):PC (1-18:0, 2-18:1) acyltransferase, mitochondrial membrane, EC 2.3.1.23
   monolysocardiolipin (2-16:1, 3-16:0, 4-18:1) + phosphatidylcholine (1-18:0, 2-18:1) ⇌ cardiolipin (1-18:1, 2-16:1, 3-16:0, 4-18:1) + 1-acylglycerophosphocholine (18:0)  (mitochondrial membrane)
   Genes: COBRAProtein900
   Evidence: PMID 22345606

206. CL (1-18:1, 2-16:1, 3-16:0, 4-18:1) phospholipase (3-position), mitochondrial membrane, EC 3.5.1.-
   H2O + cardiolipin (1-18:1, 2-16:1, 3-16:0, 4-18:1) → H+ + palmitate + monolysocardiolipin (1-18:1, 2-16:1, 4-18:1)  (mitochondrial membrane)
   Genes: COBRAProtein348
   Evidence: PMID 22345606

207. MLCL (1-18:1, 2-16:1, 4-18:1):PC (1-16:0, 2-16:1) acyltransferase, mitochondrial membrane, EC 2.3.1.23
   monolysocardiolipin (1-18:1, 2-16:1, 4-18:1) + phosphatidylcholine (1-16:0, 2-16:1) ⇌ cardiolipin (1-18:1, 2-16:1, 3-16:1, 4-18:1) + 1-acylglycerophosphocholine (16:0)  (mitochondrial membrane)
   Genes: COBRAProtein900
   Evidence: PMID 22345606

208. MLCL (2-16:1, 3-16:1, 4-18:1):PC (1-16:0, 2-18:1) acyltransferase, mitochondrial membrane, EC 2.3.1.23
   monolysocardiolipin (2-16:1, 3-16:1, 4-18:1) + phosphatidylcholine (1-16:0, 2-18:1) ⇌ cardiolipin (1-18:1, 2-16:1, 3-16:1, 4-18:1) + 1-acylglycerophosphocholine (16:0)  (mitochondrial membrane)
   Genes: COBRAProtein900
   Evidence: PMID 22345606

209. MLCL (2-16:1, 3-16:1, 4-18:1):PC (1-16:1, 2-18:1) acyltransferase, mitochondrial membrane, EC 2.3.1.23
   monolysocardiolipin (2-16:1, 3-16:1, 4-18:1) + phosphatidylcholine (1-16:1, 2-18:1) ⇌ cardiolipin (1-18:1, 2-16:1, 3-16:1, 4-18:1) + 1-acylglycerophosphocholine (16:1)  (mitochondrial membrane)
   Genes: COBRAProtein900
   Evidence: PMID 22345606

210. MLCL (2-16:1, 3-16:1, 4-18:1):PC (1-18:0, 2-18:1) acyltransferase, mitochondrial membrane, EC 2.3.1.23
   monolysocardiolipin (2-16:1, 3-16:1, 4-18:1) + phosphatidylcholine (1-18:0, 2-18:1) ⇌ cardiolipin (1-18:1, 2-16:1, 3-16:1, 4-18:1) + 1-acylglycerophosphocholine (18:0)  (mitochondrial membrane)
   Genes: COBRAProtein900
   Evidence: PMID 22345606

211. MLCL (2-16:1, 3-16:1, 4-18:1):PC (1-18:1, 2-18:1) acyltransferase, mitochondrial membrane, EC 2.3.1.23
   monolysocardiolipin (2-16:1, 3-16:1, 4-18:1) + phosphatidylcholine (1-18:1, 2-18:1) ⇌ cardiolipin (1-18:1, 2-16:1, 3-16:1, 4-18:1) + 1-acylglycerophosphocholine (18:1)  (mitochondrial membrane)
   Genes: COBRAProtein900
   Evidence: PMID 22345606

212. MLCL (1-18:1, 2-16:1, 4-18:1):PC (1-16:1, 2-16:1) acyltransferase, mitochondrial membrane, EC 2.3.1.23
   monolysocardiolipin (1-18:1, 2-16:1, 4-18:1) + phosphatidylcholine (1-16:1, 2-16:1) ⇌ cardiolipin (1-18:1, 2-16:1, 3-16:1, 4-18:1) + 1-acylglycerophosphocholine (16:1)  (mitochondrial membrane)
   Genes: COBRAProtein900
   Evidence: PMID 22345606

213. MLCL (1-18:1, 2-16:1, 4-18:1):PC (1-18:0, 2-16:1) acyltransferase, mitochondrial membrane, EC 2.3.1.23
   monolysocardiolipin (1-18:1, 2-16:1, 4-18:1) + phosphatidylcholine (1-18:0, 2-16:1) ⇌ cardiolipin (1-18:1, 2-16:1, 3-16:1, 4-18:1) + 1-acylglycerophosphocholine (18:0)  (mitochondrial membrane)
   Genes: COBRAProtein900
   Evidence: PMID 22345606

214. MLCL (1-18:1, 2-16:1, 4-18:1):PC (1-18:1, 2-16:1) acyltransferase, mitochondrial membrane, EC 2.3.1.23
   monolysocardiolipin (1-18:1, 2-16:1, 4-18:1) + phosphatidylcholine (1-18:1, 2-16:1) ⇌ cardiolipin (1-18:1, 2-16:1, 3-16:1, 4-18:1) + 1-acylglycerophosphocholine (18:1)  (mitochondrial membrane)
   Genes: COBRAProtein900
   Evidence: PMID 22345606

215. MLCL (2-16:1, 3-16:0, 4-18:1):PC (1-18:1, 2-18:1) acyltransferase, mitochondrial membrane, EC 2.3.1.23
   monolysocardiolipin (2-16:1, 3-16:0, 4-18:1) + phosphatidylcholine (1-18:1, 2-18:1) ⇌ cardiolipin (1-18:1, 2-16:1, 3-16:0, 4-18:1) + 1-acylglycerophosphocholine (18:1)  (mitochondrial membrane)
   Genes: COBRAProtein900
   Evidence: PMID 22345606

216. MLCL (2-16:1, 3-16:0, 4-18:1):PC (1-16:0, 2-18:1) acyltransferase, mitochondrial membrane, EC 2.3.1.23
   monolysocardiolipin (2-16:1, 3-16:0, 4-18:1) + phosphatidylcholine (1-16:0, 2-18:1) ⇌ cardiolipin (1-18:1, 2-16:1, 3-16:0, 4-18:1) + 1-acylglycerophosphocholine (16:0)  (mitochondrial membrane)
   Genes: COBRAProtein900
   Evidence: PMID 22345606

217. MLCL (2-16:1, 3-16:0, 4-18:1):PC (1-16:1, 2-18:1) acyltransferase, mitochondrial membrane, EC 2.3.1.23
   monolysocardiolipin (2-16:1, 3-16:0, 4-18:1) + phosphatidylcholine (1-16:1, 2-18:1) ⇌ cardiolipin (1-18:1, 2-16:1, 3-16:0, 4-18:1) + 1-acylglycerophosphocholine (16:1)  (mitochondrial membrane)
   Genes: COBRAProtein900
   Evidence: PMID 22345606

218. MLCL (2-18:1, 3-16:0, 4-16:1):PC (1-16:1, 2-16:1) acyltransferase, mitochondrial membrane, EC 2.3.1.23
   monolysocardiolipin (2-18:1, 3-16:0, 4-16:1) + phosphatidylcholine (1-16:1, 2-16:1) ⇌ cardiolipin (1-16:1, 2-18:1, 3-16:0, 4-16:1) + 1-acylglycerophosphocholine (16:1)  (mitochondrial membrane)
   Genes: COBRAProtein900
   Evidence: PMID 22345606

219. CL (1-16:1, 2-18:1, 3-16:0, 4-16:1) phospholipase (3-position), mitochondrial membrane, EC 3.5.1.-
   H2O + cardiolipin (1-16:1, 2-18:1, 3-16:0, 4-16:1) → H+ + palmitate + monolysocardiolipin (1-16:1, 2-18:1, 4-16:1)  (mitochondrial membrane)
   Genes: COBRAProtein348
   Evidence: PMID 22345606

220. MLCL (1-16:1, 2-18:1, 4-16:1):PC (1-16:0, 2-16:1) acyltransferase, mitochondrial membrane, EC 2.3.1.23
   monolysocardiolipin (1-16:1, 2-18:1, 4-16:1) + phosphatidylcholine (1-16:0, 2-16:1) ⇌ cardiolipin (1-16:1, 2-18:1, 3-16:1, 4-16:1) + 1-acylglycerophosphocholine (16:0)  (mitochondrial membrane)
   Genes: COBRAProtein900
   Evidence: PMID 22345606

221. MLCL (2-18:1, 3-16:1, 4-16:1):PC (1-16:0, 2-16:1) acyltransferase, mitochondrial membrane, EC 2.3.1.23
   monolysocardiolipin (2-18:1, 3-16:1, 4-16:1) + phosphatidylcholine (1-16:0, 2-16:1) ⇌ cardiolipin (1-16:1, 2-18:1, 3-16:1, 4-16:1) + 1-acylglycerophosphocholine (16:0)  (mitochondrial membrane)
   Genes: COBRAProtein900
   Evidence: PMID 22345606

222. MLCL (2-18:1, 3-16:1, 4-16:1):PC (1-16:1, 2-16:1) acyltransferase, mitochondrial membrane, EC 2.3.1.23
   monolysocardiolipin (2-18:1, 3-16:1, 4-16:1) + phosphatidylcholine (1-16:1, 2-16:1) ⇌ cardiolipin (1-16:1, 2-18:1, 3-16:1, 4-16:1) + 1-acylglycerophosphocholine (16:1)  (mitochondrial membrane)
   Genes: COBRAProtein900
   Evidence: PMID 22345606

223. MLCL (2-18:1, 3-16:1, 4-16:1):PC (1-18:0, 2-16:1) acyltransferase, mitochondrial membrane, EC 2.3.1.23
   monolysocardiolipin (2-18:1, 3-16:1, 4-16:1) + phosphatidylcholine (1-18:0, 2-16:1) ⇌ cardiolipin (1-16:1, 2-18:1, 3-16:1, 4-16:1) + 1-acylglycerophosphocholine (18:0)  (mitochondrial membrane)
   Genes: COBRAProtein900
   Evidence: PMID 22345606

224. MLCL (2-18:1, 3-16:1, 4-16:1):PC (1-18:1, 2-16:1) acyltransferase, mitochondrial membrane, EC 2.3.1.23
   monolysocardiolipin (2-18:1, 3-16:1, 4-16:1) + phosphatidylcholine (1-18:1, 2-16:1) ⇌ cardiolipin (1-16:1, 2-18:1, 3-16:1, 4-16:1) + 1-acylglycerophosphocholine (18:1)  (mitochondrial membrane)
   Genes: COBRAProtein900
   Evidence: PMID 22345606

225. MLCL (1-16:1, 2-18:1, 4-16:1):PC (1-16:1, 2-16:1) acyltransferase, mitochondrial membrane, EC 2.3.1.23
   monolysocardiolipin (1-16:1, 2-18:1, 4-16:1) + phosphatidylcholine (1-16:1, 2-16:1) ⇌ cardiolipin (1-16:1, 2-18:1, 3-16:1, 4-16:1) + 1-acylglycerophosphocholine (16:1)  (mitochondrial membrane)
   Genes: COBRAProtein900
   Evidence: PMID 22345606

226. MLCL (1-16:1, 2-18:1, 4-16:1):PC (1-18:0, 2-16:1) acyltransferase, mitochondrial membrane, EC 2.3.1.23
   monolysocardiolipin (1-16:1, 2-18:1, 4-16:1) + phosphatidylcholine (1-18:0, 2-16:1) ⇌ cardiolipin (1-16:1, 2-18:1, 3-16:1, 4-16:1) + 1-acylglycerophosphocholine (18:0)  (mitochondrial membrane)
   Genes: COBRAProtein900
   Evidence: PMID 22345606

227. MLCL (1-16:1, 2-18:1, 4-16:1):PC (1-18:1, 2-16:1) acyltransferase, mitochondrial membrane, EC 2.3.1.23
   monolysocardiolipin (1-16:1, 2-18:1, 4-16:1) + phosphatidylcholine (1-18:1, 2-16:1) ⇌ cardiolipin (1-16:1, 2-18:1, 3-16:1, 4-16:1) + 1-acylglycerophosphocholine (18:1)  (mitochondrial membrane)
   Genes: COBRAProtein900
   Evidence: PMID 22345606